Membrane Lipid Metabolism in Cellulosimicrobium cellulans JZ5
Subsystem of EMBL GEMs Cellulosimicrobium cellulans JZ5, a genome-scale metabolic model of Cellulosimicrobium cellulans JZ5. It holds 48 reactions and 14 genes.
The model file names no subsystems; reactions are grouped by the subsystem or pathway that their identifiers have in BiGG, VMH, KEGG or MetaCyc, so a group may be only a fragment of its pathway.

1. Acyl-CoA dehydrogenase (butanoyl-CoA), EC 1.3.99.3
   Butanoyl-CoA + FAD <-> Crotonoyl-CoA + FADH2  (cytosol)
   Genes: WP_069387342.1

2. 3-hydroxyacyl-CoA dehydratase (3-hydroxybutanoyl-CoA), EC 4.2.1.55
   (S)-3-Hydroxybutanoyl-CoA <-> Crotonoyl-CoA + H2O  (cytosol)
   Genes: WP_083260020.1

3. Acyl-CoA dehydrogenase (hexanoyl-CoA), EC 1.3.99.3
   FAD + Hexanoyl-CoA (n-C6:0CoA) <-> FADH2 + Trans-Hex-2-enoyl-CoA  (cytosol)
   Genes: WP_069387342.1

4. 3-hydroxyacyl-CoA dehydratase (3-hydroxyhexanoyl-CoA), EC 4.2.1.74
   (S)-3-Hydroxyhexanoyl-CoA <-> H2O + Trans-Hex-2-enoyl-CoA  (cytosol)
   Genes: WP_083260020.1

5. Acyl-CoA dehydrogenase (octanoyl-CoA), EC 1.3.99.3
   FAD + Octanoyl-CoA (n-C8:0CoA) <-> FADH2 + Trans-Oct-2-enoyl-CoA  (cytosol)

6. 3-hydroxyacyl-CoA dehydratase (3-hydroxyoctanoyl-CoA), EC 4.2.1.74
   (S)-3-Hydroxyoctanoyl-CoA <-> H2O + Trans-Oct-2-enoyl-CoA  (cytosol)
   Genes: WP_083260020.1

7. Acyl-CoA dehydrogenase (dodecanoyl-CoA), EC 1.3.99.3
   Dodecanoyl-CoA (n-C12:0CoA) + FAD -> Trans-Dodec-2-enoyl-CoA + FADH2  (cytosol)

8. 3-hydroxyacyl-CoA dehydratase (3-hydroxydodecanoyl-CoA), EC 4.2.1.74
   (S)-3-Hydroxydodecanoyl-CoA <-> Trans-Dodec-2-enoyl-CoA + H2O  (cytosol)
   Genes: WP_083260020.1

9. Acyl-CoA dehydrogenase (octadecanoyl-CoA)
   FAD + Stearoyl-CoA (n-C18:0CoA) <-> FADH2 + Trans-Octadec-2-enoyl-CoA  (cytosol)

10. 3-cis-2-trans-enoyl-CoA isomerase, EC 5.3.3.8
   Octadecenoyl-CoA (n-C18:1CoA) <-> Trans-Octadec-2-enoyl-CoA  (cytosol)
   Genes: WP_069386606.1 or WP_083260020.1

11. 3-hydroxyacyl-CoA dehydratase (3-hydroxyoctadecanoyl-CoA), EC 4.2.1.134
   (S)-3-Hydroxyoctadecanoyl-CoA <-> H2O + Trans-Octadec-2-enoyl-CoA  (cytosol)
   Genes: WP_083260020.1

12. 3-cis-2-trans-enoyl-CoA isomerase, EC 5.3.3.8
   Tetradecenoyl-CoA (n-C14:1CoA) <-> Trans-Tetradec-2-enoyl-CoA  (cytosol)
   Genes: WP_069386606.1 or WP_083260020.1

13. 3-hydroxyacyl-CoA dehydratase (3-hydroxytetradecanoyl-CoA), EC 4.2.1.74
   (S)-3-Hydroxytetradecanoyl-CoA <-> H2O + Trans-Tetradec-2-enoyl-CoA  (cytosol)
   Genes: WP_083260020.1

14. 3-cis-2-trans-enoyl-CoA isomerase, EC 5.3.3.8
   Hexadecenoyl-CoA (n-C16:1CoA) <-> Trans-Hexadec-2-enoyl-CoA  (cytosol)
   Genes: WP_069386606.1 or WP_083260020.1

15. 3-hydroxyacyl-CoA dehydratase (3-hydroxyhexadecanoyl-CoA), EC 4.2.1.74
   (S)-3-Hydroxyhexadecanoyl-CoA <-> H2O + Trans-Hexadec-2-enoyl-CoA  (cytosol)
   Genes: WP_083260020.1

16. Acetyl-CoA C-acetyltransferase, EC 2.3.1.9
   2 Acetyl-CoA <-> Acetoacetyl-CoA + CoA  (cytosol)
   Genes: WP_069385469.1 or WP_083259497.1 or WP_083260021.1

17. 3-hydroxyacyl-CoA dehydrogenase (acetoacetyl-CoA), EC 1.1.1.35
   Acetoacetyl-CoA + H+ + NADH <-> (S)-3-Hydroxybutanoyl-CoA + NAD+  (cytosol)
   Genes: WP_083260020.1

18. 3-hydroxyacyl-CoA dehydrogenase (acetoacetyl-CoA), EC 1.1.1.35
   (S)-3-Hydroxybutanoyl-CoA + NAD+ -> Acetoacetyl-CoA + H+ + NADH  (cytosol)
   Genes: WP_069385408.1 or WP_069386606.1 or WP_083260020.1

19. 3-ketoacyl-CoA thiolase, EC 2.3.1.9
   Acetoacetyl-CoA + CoA -> 2 Acetyl-CoA  (cytosol)
   Genes: WP_069385469.1 or WP_083260021.1

20. Acetyl-CoA C-acyltransferase (butanoyl-CoA) (r), EC 2.3.1.9
   Acetyl-CoA + Butanoyl-CoA <-> 3-Oxohexanoyl-CoA + CoA  (cytosol)
   Genes: WP_069385469.1 or WP_083260021.1

21. 3-hydroxyacyl-CoA dehydrogenase (3-oxohexanoyl-CoA), EC 1.1.1.35
   3-Oxohexanoyl-CoA + H+ + NADH <-> (S)-3-Hydroxyhexanoyl-CoA + NAD+  (cytosol)
   Genes: WP_083260020.1

22. 3-hydroxyacyl-CoA dehydrogenase (3-oxohexanoyl-CoA), EC 1.1.1.35
   (S)-3-Hydroxyhexanoyl-CoA + NAD+ -> 3-Oxohexanoyl-CoA + H+ + NADH  (cytosol)
   Genes: WP_069385408.1 or WP_069386606.1 or WP_083260020.1

23. Acetyl-CoA C-acyltransferase (hexanoyl-CoA) (r), EC 2.3.1.9
   Acetyl-CoA + Hexanoyl-CoA (n-C6:0CoA) <-> 3-Oxooctanoyl-CoA + CoA  (cytosol)
   Genes: WP_069385469.1 or WP_083260021.1

24. 3-hydroxyacyl-CoA dehydrogenase (3-oxooctanoyl-CoA), EC 1.1.1.35
   3-Oxooctanoyl-CoA + H+ + NADH <-> (S)-3-Hydroxyoctanoyl-CoA + NAD+  (cytosol)
   Genes: WP_083260020.1

25. 3-hydroxyacyl-CoA dehydrogenase (3-oxooctanoyl-CoA), EC 1.1.1.35
   (S)-3-Hydroxyoctanoyl-CoA + NAD+ -> 3-Oxooctanoyl-CoA + H+ + NADH  (cytosol)
   Genes: WP_069385408.1 or WP_069386606.1 or WP_083260020.1

26. Acetyl-CoA C-acyltransferase (octanoyl-CoA) (r), EC 2.3.1.9
   Acetyl-CoA + Octanoyl-CoA (n-C8:0CoA) <-> 3-Oxodecanoyl-CoA + CoA  (cytosol)
   Genes: WP_069385469.1 or WP_083260021.1

27. 3-hydroxyacyl-CoA dehydrogenase (3-oxodecanoyl-CoA), EC 1.1.1.35
   3-Oxodecanoyl-CoA + H+ + NADH <-> (S)-3-Hydroxydecanoyl-CoA + NAD+  (cytosol)
   Genes: WP_083260020.1

28. 3-hydroxyacyl-CoA dehydratase (3-hydroxydecanoyl-CoA), EC 4.2.1.74
   (S)-3-Hydroxydecanoyl-CoA <-> Trans-Dec-2-enoyl-CoA + H2O  (cytosol)
   Genes: WP_083260020.1

29. 3-hydroxyacyl-CoA dehydrogenase (3-oxodecanoyl-CoA), EC 1.1.1.35
   (S)-3-Hydroxydecanoyl-CoA + NAD+ -> 3-Oxodecanoyl-CoA + H+ + NADH  (cytosol)
   Genes: WP_069385408.1 or WP_069386606.1 or WP_083260020.1

30. Acetyl-CoA C-acyltransferase (dodecanoyl-CoA) (r), EC 2.3.1.9
   Acetyl-CoA + Dodecanoyl-CoA (n-C12:0CoA) <-> 3-Oxotetradecanoyl-CoA + CoA  (cytosol)
   Genes: WP_069385469.1 or WP_083260021.1

31. 3-hydroxyacyl-CoA dehydrogenase (3-oxotetradecanoyl-CoA), EC 1.1.1.35
   3-Oxotetradecanoyl-CoA + H+ + NADH <-> (S)-3-Hydroxytetradecanoyl-CoA + NAD+  (cytosol)
   Genes: WP_083260020.1

32. 3-hydroxyacyl-CoA dehydrogenase (3-oxotetradecanoyl-CoA), EC 1.1.1.35
   (S)-3-Hydroxytetradecanoyl-CoA + NAD+ -> 3-Oxotetradecanoyl-CoA + H+ + NADH  (cytosol)
   Genes: WP_069385408.1 or WP_069386606.1 or WP_083260020.1

33. Acetyl-CoA C-acyltransferase (tetradecanoyl-CoA) (r), EC 2.3.1.9
   Acetyl-CoA + Tetradecanoyl-CoA (n-C14:0CoA) <-> 3-Oxohexadecanoyl-CoA + CoA  (cytosol)
   Genes: WP_069385469.1 or WP_083260021.1

34. 3-hydroxyacyl-CoA dehydrogenase (3-oxohexadecanoyl-CoA), EC 1.1.1.35
   3-Oxohexadecanoyl-CoA + H+ + NADH <-> (S)-3-Hydroxyhexadecanoyl-CoA + NAD+  (cytosol)
   Genes: WP_083260020.1

35. 3-hydroxyacyl-CoA dehydrogenase (3-oxohexadecanoyl-CoA), EC 1.1.1.35
   (S)-3-Hydroxyhexadecanoyl-CoA + NAD+ -> 3-Oxohexadecanoyl-CoA + H+ + NADH  (cytosol)
   Genes: WP_069385408.1 or WP_069386606.1 or WP_083260020.1

36. Acetyl-CoA acyltransferase (hexadecanoyl-CoA), (r)
   3-Oxooctadecanoyl-CoA + CoA <-> Acetyl-CoA + Palmitoyl-CoA (n-C16:0CoA)  (cytosol)
   Genes: WP_069385469.1 or WP_083260021.1

37. Acetyl-CoA carboxylase, EC 6.4.1.2
   Acetyl-CoA + ATP + Bicarbonate -> ADP + H+ + Malonyl-CoA + Phosphate  (cytosol)

38. Malonyl-CoA-ACP transacylase, EC 2.3.1.86
   Acyl carrier protein + Malonyl-CoA <-> CoA + Malonyl-[acyl-carrier protein]  (cytosol)
   Genes: WP_069387561.1

39. Beta-ketoacyl-ACP synthase, EC 2.3.1.86
   Acetyl-ACP + H+ + Malonyl-[acyl-carrier protein] -> Acyl carrier protein + Acetoacetyl-ACP + CO2  (cytosol)
   Genes: WP_069385778.1 or WP_069387176.1 or WP_069387564.1 or (WP_069385778.1 and WP_069387564.1)

40. Acetyl-CoA ACP transacylase, EC 2.3.1.86
   Acyl carrier protein + Acetyl-CoA <-> Acetyl-ACP + CoA  (cytosol)
   Genes: WP_069385778.1 or WP_069387564.1 or (WP_069385778.1 and WP_069387563.1)

41. Beta-ketoacyl-ACP synthase (2), EC 2.3.1.180
   Acetyl-CoA + H+ + Malonyl-[acyl-carrier protein] -> Acetoacetyl-ACP + CO2 + CoA  (cytosol)
   Genes: WP_069385778.1 or WP_069387176.1 or WP_069387564.1 or (WP_069385778.1 and WP_069387564.1)

42. 3-hydroxy-myristoyl-ACP synthesis
   Dodecanoyl-ACP (n-C12:0ACP) + 2 H+ + Malonyl-[acyl-carrier protein] + NADPH -> (R)-3-Hydroxytetradecanoyl-[acyl-carrier protein] + Acyl carrier protein + CO2 + NADP+  (cytosol)
   Genes: (WP_069387564.1 and WP_083259529.1) or (WP_069385439.1 and WP_069385778.1 and WP_069387564.1)

43. Malonyl-ACP decarboxylase, EC 4.1.1.87
   H+ + Malonyl-[acyl-carrier protein] -> Acetyl-ACP + CO2  (cytosol)
   Genes: WP_069385778.1 or WP_069387564.1

44. Acetyl-CoA C-acyltransferase (decanoyl-CoA) (r), EC 2.3.1.9
   3-Oxododecanoyl-CoA + CoA -> Acetyl-CoA + Decanoyl-CoA (n-C10:0CoA)  (cytosol)
   Genes: WP_069385469.1 or WP_083260021.1

45. 3-hydroxyacyl-CoA dehydrogenase (3-oxododecanoyl-CoA), EC 1.1.1.35
   3-Oxododecanoyl-CoA + H+ + NADH <-> (S)-3-Hydroxydodecanoyl-CoA + NAD+  (cytosol)
   Genes: WP_083260020.1

46. 3-hydroxyacyl-CoA dehydrogenase (3-oxododecanoyl-CoA), EC 1.1.1.35
   (S)-3-Hydroxydodecanoyl-CoA + NAD+ -> 3-Oxododecanoyl-CoA + H+ + NADH  (cytosol)
   Genes: WP_069385408.1 or WP_069386606.1 or WP_083260020.1

47. 3-hydroxyacyl-CoA dehydrogenase (3-oxooctadecanoyl-CoA), peroxisomal, EC 1.1.1.35
   3-Oxooctadecanoyl-CoA + H+ + NADH <-> (S)-3-Hydroxyoctadecanoyl-CoA + NAD+  (cytosol)
   Genes: WP_083260020.1

48. 3-hydroxyacyl-CoA dehydrogenase (3-oxooctadecanoyl-CoA), EC 1.1.1.35
   (S)-3-Hydroxyoctadecanoyl-CoA + NAD+ -> 3-Oxooctadecanoyl-CoA + H+ + NADH  (cytosol)
   Genes: WP_069386606.1 or WP_083260020.1

Genes: WP_069385469.1, WP_083259497.1, WP_083260021.1, WP_069387342.1, WP_069385778.1, WP_069387564.1, WP_069387563.1, WP_069386606.1, WP_083260020.1, WP_069385408.1, WP_069387176.1, WP_083259529.1, WP_069385439.1, WP_069387561.1